Path2Models BMID000000141701: Valine, leucine and isoleucine biosynthesis
Organism: Rickettsia massiliae str. AZT80
8 reactions and 2 genes.
The model assigns no subsystems; reactions are grouped by the KEGG pathway of their KEGG reaction, so a group may be only a fragment of its pathway. Arrows are two-way because the pipeline did not curate directions.

1. L-Valine:pyruvate aminotransferase, EC 2.6.1.66
   3-methyl-2-oxobutanoate + L-alanine zwitterion <=> L-valine zwitterion + pyruvate  (intracellular)
   Genes: RMB_05065

2. L-Valine:2-oxoglutarate aminotransferase, EC 2.6.1.42, 2.6.1.6
   3-methyl-2-oxobutanoate + L-glutamate <=> L-valine zwitterion + 2-oxoglutarate  (intracellular)
   Genes: RMB_05065

3. L-Isoleucine:2-oxoglutarate aminotransferase, EC 2.6.1.42, 2.6.1.67
   2-oxoglutarate + L-isoleucine zwitterion <=> (S)-3-methyl-2-oxovalerate + L-glutamate  (intracellular)
   Genes: RMB_05065

4. L-Isoleucine:NAD+ oxidoreductase(deaminating), EC 1.4.1.9
   H2O + L-isoleucine zwitterion + NAD(+) <=> H(+) + NADH(2-) + NH4(+) + (S)-3-methyl-2-oxovalerate  (intracellular)
   Genes: RMB_05065

5. L-leucine:NAD+ oxidoreductase (deaminating), EC 1.4.1.9
   H(+) + NADH(2-) + NH4(+) + 4-methyl-2-oxopentanoate <=> L-leucine zwitterion + H2O + NAD(+)  (intracellular)
   Genes: RMB_05065

6. L-Leucine:2-oxoglutarate aminotransferase, EC 2.6.1.42, 2.6.1.6, 2.6.1.67
   4-methyl-2-oxopentanoate + L-glutamate <=> L-leucine zwitterion + 2-oxoglutarate  (intracellular)
   Genes: RMB_05065

7. L-Valine:NAD+ oxidoreductase(deaminating), EC 1.4.1.23, 1.4.1.9
   H(+) + NADH(2-) + NH4(+) + 3-methyl-2-oxobutanoate <=> L-valine zwitterion + H2O + NAD(+)  (intracellular)
   Genes: RMB_05065

8. L-threonine ammonia-lyase (2-oxobutanoate-forming), EC 4.3.1.19
   NH4(+) + 2-oxobutanoate <=> L-threonine zwitterion  (intracellular)
   Genes: RMB_04885